One subsystem of AGORA2 Pseudomonas aeruginosa 9BR, a genome-scale metabolic model of Pseudomonas aeruginosa 9BR, version 2.01: 13 reactions and 14 genes.
Reactions are grouped by the subsystem they have in other AGORA2 strains.

1. 1,4-beta-D-Glucan glucohydrolase, EC 3.2.1.21
   cellobiose + Water -> 2 D-glucose  (cytoplasm)
   Genes: WP_019726082.1

2. beta-glucosidase (methyl-alpha-D-glucoside), EC 3.2.1.21
   Water + alpha-Methyl-D-glucoside <-> D-glucose + methanol  (cytoplasm)
   Genes: WP_019726082.1

3. beta-glucosidase, EC 3.2.1.21
   Water + beta-Methylglucoside <-> D-glucose + methanol  (cytoplasm)
   Genes: WP_019726082.1

4. Sucrose:sucrose 1F-beta-D-fructosyltransferase
   2 Sucrose <-> 1F-beta-D-Fructosylsucrose + D-glucose  (cytoplasm)
   Genes: GW5_RS0128625 or WP_003099996.1 or GW5_RS0125165 or WP_003102657.1

5. glycogen synthase (ADPGlc), EC 2.4.1.21
   ADP alpha-D-glucoside(2-) -> ADP + Glycogen + proton  (cytoplasm)
   Genes: GW5_RS0111750

6. glycogen phosphorylase
   Glycogen + hydrogenphosphate -> D-Glucose 1-phosphate  (cytoplasm)
   Genes: GW5_RS0111645 or WP_003100816.1

7. maltose trehalose isomerase, EC 5.4.99.16
   Trehalose <-> Maltose  (cytoplasm)
   Genes: GW5_RS0111685 or WP_019726156.1

8. Amylomaltase (maltotriose), EC 2.4.1.25
   Maltose + maltotriose -> D-glucose + Maltotetraose  (cytoplasm)
   Genes: GW5_RS0111740

9. Amylomaltase (maltotetraose), EC 2.4.1.25
   Maltose + Maltotetraose -> D-glucose + maltopentaose  (cytoplasm)
   Genes: GW5_RS0111740

10. Amylomaltase (maltopentaose), EC 2.4.1.25
   Maltose + maltopentaose -> D-glucose + Maltohexaose  (cytoplasm)
   Genes: GW5_RS0111740

11. Amylomaltase (maltohexaose), EC 2.4.1.25
   Maltose + Maltohexaose -> D-glucose + maltoheptaose  (cytoplasm)
   Genes: GW5_RS0111740

12. trehalose-6-phosphate hydrolase, EC 3.2.1.93
   Water + alpha,alpha-Trehalose 6-phosphate -> D-Glucose 6-phosphate + D-glucose  (cytoplasm)
   Genes: WP_019726169.1

13. Alpha, Alpha-Trehalase, EC 3.2.1.28
   Water + Trehalose -> 2 D-glucose  (cytoplasm)
   Genes: WP_019726234.1 or GW5_RS0113320

Subsystem: Starch and sucrose metabolism